Skeletal Muscle ['T1(81365)'] (ACabbia/tissueModels-distance): Lysine metabolism
Organism: an organism or community that the file does not name
6 reactions and 6 genes.
The model file names no subsystems; reactions are grouped by the subsystem or pathway that their identifiers have in BiGG, VMH, KEGG or MetaCyc, so a group may be only a fragment of its pathway.

- 2-oxoadipate(2-) + coenzyme A(4-) + NAD(1-) -> CO2 + glutaryl-CoA(5-) + NADH(2-) in the mitochondrion. 2-Oxoadipate:lipoamde 2-oxidoreductase(decarboxylating and acceptor-succinylating) (mitochondria) (EC 1.2.1.52, 1.2.4.2, 1.8.1.4), encoded by HGNC:21350 and HGNC:2898 and HGNC:2911 and HGNC:8124.
- H2O + NAD(1-) + L-saccharopinate(1-) <-> L-allysine + L-glutamate(1-) + H+ + NADH(2-) in the mitochondrion. N6-(L-1,3-Dicarboxypropyl)-L-lysine:NAD+ oxidoreductase; N6-(L-1,3-Dicarboxypropyl)-L-lysine:NAD+ oxidoreductase (L-glutamate-forming) Lysine degradation EC:1.5.1.9, encoded by HGNC:17366.
- L-allysine + H2O + NAD(1-) -> L-2-aminoadipate(1-) + 2 H+ + NADH(2-) in the mitochondrion. L-aminoadipate-semialdehyde dehydrogenase (NADH), mitochondrial (EC 1.2.1.31), no gene assigned.
- L-2-aminoadipate(1-) + 2-oxoglutarate(2-) <-> 2-oxoadipate(2-) + L-glutamate(1-) in the mitochondrion. L-2-Aminoadipate:2-oxoglutarate aminotransferase Lysine biosynthesis / Lysine degradation EC:2.6.1.39, encoded by HGNC:17929.
- 2-oxoglutarate(2-) + H+ + L-lysinium(1+) + NADPH(4-) -> H2O + NADP(3-) + L-saccharopinate(1-) in the mitochondrion. saccharopine dehydrogenase (NADP, L-lysine forming), mitochondrial (EC 1.5.1.8), encoded by HGNC:17366.
- H2O + NADP(3-) + L-saccharopinate(1-) -> L-allysine + L-glutamate(1-) + H+ + NADPH(4-) in the mitochondrion. saccharopine dehydrogenase (NAD, L-glutamate forming), mitochondrial (EC 1.5.1.10, 1.5.1.9), encoded by HGNC:17366.

Genes: HGNC:21350, HGNC:2898, HGNC:2911, HGNC:8124, HGNC:17366, HGNC:17929